reconC (gabrielatof/MCF7-Fn-MetabolicModel): Transport, lysosomal
Organism: Homo sapiens
11 reactions and 23 genes.

1. N-acetyl-glucosamine lysosomal efflux (ACGAMtly)
   aldehydo-N-acetyl-D-glucosamine [lysosome] -> aldehydo-N-acetyl-D-glucosamine [cytoplasm]
   Evidence: PMID 2784441, 3753439

2. N-acetylneuraminate transport into lysososme (ACNAMlt)
   H+ [cytoplasm] + N-acetylneuraminate [cytoplasm] <-> H+ [lysosome] + N-acetylneuraminate [lysosome]
   Genes: SLC17A5
   Evidence: PMID 2768261, 10581036, 2768266
   Note: H symport into lysososome. See PMID: 2768261 and PMID: 10581036 ( for human evidence). Sialic acid storage disorders (due to transporter mutations) require import and export e.g. PMID: 2768266 NJ

3. V-type ATPase, H+ transporting, lysosomal (ATPasel), EC 3.6.3.14
   H2O [cytoplasm] + ATP(4-) [cytoplasm] -> ADP(3-) [cytoplasm] + phosphate [cytoplasm] + H+ [lysosome]
   Genes: (TCIRG1 and ATP6V1D and ATP6V0D1 and ATP6V1F and ATP6V1E2 and ATP6V1C2 and ATP6V1G3 and ATP6V1H and ATP6V1A and ATP6V1B1 and ATP6V0C and ATP6V0B and ATP6V0E1) or (TCIRG1 and ATP6V1D and ATP6V0D1 and ATP6V1F and ATP6V1E2 and ATP6V1C2 and ATP6V1G3 and ATP6V1H and ATP6V1A and ATP6V1B2 and ATP6V0C and ATP6V0B and ATP6V0E1) or (TCIRG1 and ATP6V1D and ATP6V0D1 and ATP6V1F and ATP6V1E2 and ATP6V1C2 and ATP6V1H and ATP6V1A and ATP6V1B1 and ATP6V0C and ATP6V0B and ATP6V1G2 and ATP6V0E1) or (TCIRG1 and ATP6V1D and ATP6V0D1 and ATP6V1F and ATP6V1E2 and ATP6V1C2 and ATP6V1H and ATP6V1A and ATP6V1B1 and ATP6V0C and ATP6V0B and ATP6V0E1 and ATP6V1G1) or (TCIRG1 and ATP6V1D and ATP6V0D1 and ATP6V1F and ATP6V1E2 and ATP6V1C2 and ATP6V1H and ATP6V1A and ATP6V1B2 and ATP6V0C and ATP6V0B and ATP6V1G2 and ATP6V0E1) or (TCIRG1 and ATP6V1D and ATP6V0D1 and ATP6V1F and ATP6V1E2 and ATP6V1C2 and ATP6V1H and ATP6V1A and ATP6V1B2 and ATP6V0C and ATP6V0B and ATP6V0E1 and ATP6V1G1) or (TCIRG1 and ATP6V1D and ATP6V0D1 and ATP6V1F and ATP6V1E2 and ATP6V1G3 and ATP6V1H and ATP6V1A and ATP6V1B1 and ATP6V0C and ATP6V1C1 and ATP6V0B and ATP6V0E1) or (TCIRG1 and ATP6V1D and ATP6V0D1 and ATP6V1F and ATP6V1E2 and ATP6V1G3 and ATP6V1H and ATP6V1A and ATP6V1B2 and ATP6V0C and ATP6V1C1 and ATP6V0B and ATP6V0E1) or (TCIRG1 and ATP6V1D and ATP6V0D1 and ATP6V1F and ATP6V1E2 and ATP6V1H and ATP6V1A and ATP6V1B1 and ATP6V0C and ATP6V1C1 and ATP6V0B and ATP6V1G2 and ATP6V0E1) or (TCIRG1 and ATP6V1D and ATP6V0D1 and ATP6V1F and ATP6V1E2 and ATP6V1H and ATP6V1A and ATP6V1B1 and ATP6V0C and ATP6V1C1 and ATP6V0B and ATP6V0E1 and ATP6V1G1) or (TCIRG1 and ATP6V1D and ATP6V0D1 and ATP6V1F and ATP6V1E2 and ATP6V1H and ATP6V1A and ATP6V1B2 and ATP6V0C and ATP6V1C1 and ATP6V0B and ATP6V1G2 and ATP6V0E1) or (TCIRG1 and ATP6V1D and ATP6V0D1 and ATP6V1F and ATP6V1E2 and ATP6V1H and ATP6V1A and ATP6V1B2 and ATP6V0C and ATP6V1C1 and ATP6V0B and ATP6V0E1 and ATP6V1G1) or (TCIRG1 and ATP6V1D and ATP6V0D1 and ATP6V1F and ATP6V1C2 and ATP6V1G3 and ATP6V1H and ATP6V1A and ATP6V1B1 and ATP6V0C and ATP6V1E1 and ATP6V0B and ATP6V0E1) or (TCIRG1 and ATP6V1D and ATP6V0D1 and ATP6V1F and ATP6V1C2 and ATP6V1G3 and ATP6V1H and ATP6V1A and ATP6V1B2 and ATP6V0C and ATP6V1E1 and ATP6V0B and ATP6V0E1) or (TCIRG1 and ATP6V1D and ATP6V0D1 and ATP6V1F and ATP6V1C2 and ATP6V1H and ATP6V1A and ATP6V1B1 and ATP6V0C and ATP6V1E1 and ATP6V0B and ATP6V1G2 and ATP6V0E1) or (TCIRG1 and ATP6V1D and ATP6V0D1 and ATP6V1F and ATP6V1C2 and ATP6V1H and ATP6V1A and ATP6V1B1 and ATP6V0C and ATP6V1E1 and ATP6V0B and ATP6V0E1 and ATP6V1G1) or (TCIRG1 and ATP6V1D and ATP6V0D1 and ATP6V1F and ATP6V1C2 and ATP6V1H and ATP6V1A and ATP6V1B2 and ATP6V0C and ATP6V1E1 and ATP6V0B and ATP6V1G2 and ATP6V0E1) or (TCIRG1 and ATP6V1D and ATP6V0D1 and ATP6V1F and ATP6V1C2 and ATP6V1H and ATP6V1A and ATP6V1B2 and ATP6V0C and ATP6V1E1 and ATP6V0B and ATP6V0E1 and ATP6V1G1) or (TCIRG1 and ATP6V1D and ATP6V0D1 and ATP6V1F and ATP6V1G3 and ATP6V1H and ATP6V1A and ATP6V1B1 and ATP6V0C and ATP6V1C1 and ATP6V1E1 and ATP6V0B and ATP6V0E1) or (TCIRG1 and ATP6V1D and ATP6V0D1 and ATP6V1F and ATP6V1G3 and ATP6V1H and ATP6V1A and ATP6V1B2 and ATP6V0C and ATP6V1C1 and ATP6V1E1 and ATP6V0B and ATP6V0E1) or (TCIRG1 and ATP6V1D and ATP6V0D1 and ATP6V1F and ATP6V1H and ATP6V1A and ATP6V1B1 and ATP6V0C and ATP6V1C1 and ATP6V1E1 and ATP6V0B and ATP6V1G2 and ATP6V0E1) or (TCIRG1 and ATP6V1D and ATP6V0D1 and ATP6V1F and ATP6V1H and ATP6V1A and ATP6V1B1 and ATP6V0C and ATP6V1C1 and ATP6V1E1 and ATP6V0B and ATP6V0E1 and ATP6V1G1) or (TCIRG1 and ATP6V1D and ATP6V0D1 and ATP6V1F and ATP6V1H and ATP6V1A and ATP6V1B2 and ATP6V0C and ATP6V1C1 and ATP6V1E1 and ATP6V0B and ATP6V1G2 and ATP6V0E1) or (TCIRG1 and ATP6V1D and ATP6V0D1 and ATP6V1F and ATP6V1H and ATP6V1A and ATP6V1B2 and ATP6V0C and ATP6V1C1 and ATP6V1E1 and ATP6V0B and ATP6V0E1 and ATP6V1G1) or (TCIRG1 and ATP6V1D and ATP6V1F and ATP6V1E2 and ATP6V1C2 and ATP6V1G3 and ATP6V0D2 and ATP6V1H and ATP6V1A and ATP6V1B1 and ATP6V0C and ATP6V0B and ATP6V0E1) or (TCIRG1 and ATP6V1D and ATP6V1F and ATP6V1E2 and ATP6V1C2 and ATP6V1G3 and ATP6V0D2 and ATP6V1H and ATP6V1A and ATP6V1B2 and ATP6V0C and ATP6V0B and ATP6V0E1) or (TCIRG1 and ATP6V1D and ATP6V1F and ATP6V1E2 and ATP6V1C2 and ATP6V0D2 and ATP6V1H and ATP6V1A and ATP6V1B1 and ATP6V0C and ATP6V0B and ATP6V1G2 and ATP6V0E1) or (TCIRG1 and ATP6V1D and ATP6V1F and ATP6V1E2 and ATP6V1C2 and ATP6V0D2 and ATP6V1H and ATP6V1A and ATP6V1B1 and ATP6V0C and ATP6V0B and ATP6V0E1 and ATP6V1G1) or (TCIRG1 and ATP6V1D and ATP6V1F and ATP6V1E2 and ATP6V1C2 and ATP6V0D2 and ATP6V1H and ATP6V1A and ATP6V1B2 and ATP6V0C and ATP6V0B and ATP6V1G2 and ATP6V0E1) or (TCIRG1 and ATP6V1D and ATP6V1F and ATP6V1E2 and ATP6V1C2 and ATP6V0D2 and ATP6V1H and ATP6V1A and ATP6V1B2 and ATP6V0C and ATP6V0B and ATP6V0E1 and ATP6V1G1) or (TCIRG1 and ATP6V1D and ATP6V1F and ATP6V1E2 and ATP6V1G3 and ATP6V0D2 and ATP6V1H and ATP6V1A and ATP6V1B1 and ATP6V0C and ATP6V1C1 and ATP6V0B and ATP6V0E1) or (TCIRG1 and ATP6V1D and ATP6V1F and ATP6V1E2 and ATP6V1G3 and ATP6V0D2 and ATP6V1H and ATP6V1A and ATP6V1B2 and ATP6V0C and ATP6V1C1 and ATP6V0B and ATP6V0E1) or (TCIRG1 and ATP6V1D and ATP6V1F and ATP6V1E2 and ATP6V0D2 and ATP6V1H and ATP6V1A and ATP6V1B1 and ATP6V0C and ATP6V1C1 and ATP6V0B and ATP6V1G2 and ATP6V0E1) or (TCIRG1 and ATP6V1D and ATP6V1F and ATP6V1E2 and ATP6V0D2 and ATP6V1H and ATP6V1A and ATP6V1B1 and ATP6V0C and ATP6V1C1 and ATP6V0B and ATP6V0E1 and ATP6V1G1) or (TCIRG1 and ATP6V1D and ATP6V1F and ATP6V1E2 and ATP6V0D2 and ATP6V1H and ATP6V1A and ATP6V1B2 and ATP6V0C and ATP6V1C1 and ATP6V0B and ATP6V1G2 and ATP6V0E1) or (TCIRG1 and ATP6V1D and ATP6V1F and ATP6V1E2 and ATP6V0D2 and ATP6V1H and ATP6V1A and ATP6V1B2 and ATP6V0C and ATP6V1C1 and ATP6V0B and ATP6V0E1 and ATP6V1G1) or (TCIRG1 and ATP6V1D and ATP6V1F and ATP6V1C2 and ATP6V1G3 and ATP6V0D2 and ATP6V1H and ATP6V1A and ATP6V1B1 and ATP6V0C and ATP6V1E1 and ATP6V0B and ATP6V0E1) or (TCIRG1 and ATP6V1D and ATP6V1F and ATP6V1C2 and ATP6V1G3 and ATP6V0D2 and ATP6V1H and ATP6V1A and ATP6V1B2 and ATP6V0C and ATP6V1E1 and ATP6V0B and ATP6V0E1) or (TCIRG1 and ATP6V1D and ATP6V1F and ATP6V1C2 and ATP6V0D2 and ATP6V1H and ATP6V1A and ATP6V1B1 and ATP6V0C and ATP6V1E1 and ATP6V0B and ATP6V1G2 and ATP6V0E1) or (TCIRG1 and ATP6V1D and ATP6V1F and ATP6V1C2 and ATP6V0D2 and ATP6V1H and ATP6V1A and ATP6V1B1 and ATP6V0C and ATP6V1E1 and ATP6V0B and ATP6V0E1 and ATP6V1G1) or (TCIRG1 and ATP6V1D and ATP6V1F and ATP6V1C2 and ATP6V0D2 and ATP6V1H and ATP6V1A and ATP6V1B2 and ATP6V0C and ATP6V1E1 and ATP6V0B and ATP6V1G2 and ATP6V0E1) or (TCIRG1 and ATP6V1D and ATP6V1F and ATP6V1C2 and ATP6V0D2 and ATP6V1H and ATP6V1A and ATP6V1B2 and ATP6V0C and ATP6V1E1 and ATP6V0B and ATP6V0E1 and ATP6V1G1) or (TCIRG1 and ATP6V1D and ATP6V1F and ATP6V1G3 and ATP6V0D2 and ATP6V1H and ATP6V1A and ATP6V1B1 and ATP6V0C and ATP6V1C1 and ATP6V1E1 and ATP6V0B and ATP6V0E1) or (TCIRG1 and ATP6V1D and ATP6V1F and ATP6V1G3 and ATP6V0D2 and ATP6V1H and ATP6V1A and ATP6V1B2 and ATP6V0C and ATP6V1C1 and ATP6V1E1 and ATP6V0B and ATP6V0E1) or (TCIRG1 and ATP6V1D and ATP6V1F and ATP6V0D2 and ATP6V1H and ATP6V1A and ATP6V1B1 and ATP6V0C and ATP6V1C1 and ATP6V1E1 and ATP6V0B and ATP6V1G2 and ATP6V0E1) or (TCIRG1 and ATP6V1D and ATP6V1F and ATP6V0D2 and ATP6V1H and ATP6V1A and ATP6V1B1 and ATP6V0C and ATP6V1C1 and ATP6V1E1 and ATP6V0B and ATP6V0E1 and ATP6V1G1) or (TCIRG1 and ATP6V1D and ATP6V1F and ATP6V0D2 and ATP6V1H and ATP6V1A and ATP6V1B2 and ATP6V0C and ATP6V1C1 and ATP6V1E1 and ATP6V0B and ATP6V1G2 and ATP6V0E1) or (TCIRG1 and ATP6V1D and ATP6V1F and ATP6V0D2 and ATP6V1H and ATP6V1A and ATP6V1B2 and ATP6V0C and ATP6V1C1 and ATP6V1E1 and ATP6V0B and ATP6V0E1 and ATP6V1G1) or (ATP6V1D and ATP6V0D1 and ATP6V1F and ATP6V1E2 and ATP6V1C2 and ATP6V1G3 and ATP6V1H and ATP6V0A2 and ATP6V1A and ATP6V1B1 and ATP6V0C and ATP6V0B and ATP6V0E1) or (ATP6V1D and ATP6V0D1 and ATP6V1F and ATP6V1E2 and ATP6V1C2 and ATP6V1G3 and ATP6V1H and ATP6V0A2 and ATP6V1A and ATP6V1B2 and ATP6V0C and ATP6V0B and ATP6V0E1) or (ATP6V1D and ATP6V0D1 and ATP6V1F and ATP6V1E2 and ATP6V1C2 and ATP6V1G3 and ATP6V1H and ATP6V1A and ATP6V1B1 and ATP6V0C and ATP6V0B and ATP6V0E1 and ATP6V0A1) or (ATP6V1D and ATP6V0D1 and ATP6V1F and ATP6V1E2 and ATP6V1C2 and ATP6V1G3 and ATP6V1H and ATP6V1A and ATP6V1B1 and ATP6V0C and ATP6V0B and ATP6V0E1 and ATP6V0A4) or (ATP6V1D and ATP6V0D1 and ATP6V1F and ATP6V1E2 and ATP6V1C2 and ATP6V1G3 and ATP6V1H and ATP6V1A and ATP6V1B2 and ATP6V0C and ATP6V0B and ATP6V0E1 and ATP6V0A1) or (ATP6V1D and ATP6V0D1 and ATP6V1F and ATP6V1E2 and ATP6V1C2 and ATP6V1G3 and ATP6V1H and ATP6V1A and ATP6V1B2 and ATP6V0C and ATP6V0B and ATP6V0E1 and ATP6V0A4) or (ATP6V1D and ATP6V0D1 and ATP6V1F and ATP6V1E2 and ATP6V1C2 and ATP6V1H and ATP6V0A2 and ATP6V1A and ATP6V1B1 and ATP6V0C and ATP6V0B and ATP6V1G2 and ATP6V0E1) or (ATP6V1D and ATP6V0D1 and ATP6V1F and ATP6V1E2 and ATP6V1C2 and ATP6V1H and ATP6V0A2 and ATP6V1A and ATP6V1B1 and ATP6V0C and ATP6V0B and ATP6V0E1 and ATP6V1G1) or (ATP6V1D and ATP6V0D1 and ATP6V1F and ATP6V1E2 and ATP6V1C2 and ATP6V1H and ATP6V0A2 and ATP6V1A and ATP6V1B2 and ATP6V0C and ATP6V0B and ATP6V1G2 and ATP6V0E1) or (ATP6V1D and ATP6V0D1 and ATP6V1F and ATP6V1E2 and ATP6V1C2 and ATP6V1H and ATP6V0A2 and ATP6V1A and ATP6V1B2 and ATP6V0C and ATP6V0B and ATP6V0E1 and ATP6V1G1) or (ATP6V1D and ATP6V0D1 and ATP6V1F and ATP6V1E2 and ATP6V1C2 and ATP6V1H and ATP6V1A and ATP6V1B1 and ATP6V0C and ATP6V0B and ATP6V1G2 and ATP6V0E1 and ATP6V0A1) or (ATP6V1D and ATP6V0D1 and ATP6V1F and ATP6V1E2 and ATP6V1C2 and ATP6V1H and ATP6V1A and ATP6V1B1 and ATP6V0C and ATP6V0B and ATP6V1G2 and ATP6V0E1 and ATP6V0A4) or (ATP6V1D and ATP6V0D1 and ATP6V1F and ATP6V1E2 and ATP6V1C2 and ATP6V1H and ATP6V1A and ATP6V1B1 and ATP6V0C and ATP6V0B and ATP6V0E1 and ATP6V1G1 and ATP6V0A1) or (ATP6V1D and ATP6V0D1 and ATP6V1F and ATP6V1E2 and ATP6V1C2 and ATP6V1H and ATP6V1A and ATP6V1B1 and ATP6V0C and ATP6V0B and ATP6V0E1 and ATP6V1G1 and ATP6V0A4) or (ATP6V1D and ATP6V0D1 and ATP6V1F and ATP6V1E2 and ATP6V1C2 and ATP6V1H and ATP6V1A and ATP6V1B2 and ATP6V0C and ATP6V0B and ATP6V1G2 and ATP6V0E1 and ATP6V0A1) or (ATP6V1D and ATP6V0D1 and ATP6V1F and ATP6V1E2 and ATP6V1C2 and ATP6V1H and ATP6V1A and ATP6V1B2 and ATP6V0C and ATP6V0B and ATP6V1G2 and ATP6V0E1 and ATP6V0A4) or (ATP6V1D and ATP6V0D1 and ATP6V1F and ATP6V1E2 and ATP6V1C2 and ATP6V1H and ATP6V1A and ATP6V1B2 and ATP6V0C and ATP6V0B and ATP6V0E1 and ATP6V1G1 and ATP6V0A1) or (ATP6V1D and ATP6V0D1 and ATP6V1F and ATP6V1E2 and ATP6V1C2 and ATP6V1H and ATP6V1A and ATP6V1B2 and ATP6V0C and ATP6V0B and ATP6V0E1 and ATP6V1G1 and ATP6V0A4) or (ATP6V1D and ATP6V0D1 and ATP6V1F and ATP6V1E2 and ATP6V1G3 and ATP6V1H and ATP6V0A2 and ATP6V1A and ATP6V1B1 and ATP6V0C and ATP6V1C1 and ATP6V0B and ATP6V0E1) or (ATP6V1D and ATP6V0D1 and ATP6V1F and ATP6V1E2 and ATP6V1G3 and ATP6V1H and ATP6V0A2 and ATP6V1A and ATP6V1B2 and ATP6V0C and ATP6V1C1 and ATP6V0B and ATP6V0E1) or (ATP6V1D and ATP6V0D1 and ATP6V1F and ATP6V1E2 and ATP6V1G3 and ATP6V1H and ATP6V1A and ATP6V1B1 and ATP6V0C and ATP6V1C1 and ATP6V0B and ATP6V0E1 and ATP6V0A1) or (ATP6V1D and ATP6V0D1 and ATP6V1F and ATP6V1E2 and ATP6V1G3 and ATP6V1H and ATP6V1A and ATP6V1B1 and ATP6V0C and ATP6V1C1 and ATP6V0B and ATP6V0E1 and ATP6V0A4) or (ATP6V1D and ATP6V0D1 and ATP6V1F and ATP6V1E2 and ATP6V1G3 and ATP6V1H and ATP6V1A and ATP6V1B2 and ATP6V0C and ATP6V1C1 and ATP6V0B and ATP6V0E1 and ATP6V0A1) or (ATP6V1D and ATP6V0D1 and ATP6V1F and ATP6V1E2 and ATP6V1G3 and ATP6V1H and ATP6V1A and ATP6V1B2 and ATP6V0C and ATP6V1C1 and ATP6V0B and ATP6V0E1 and ATP6V0A4) or (ATP6V1D and ATP6V0D1 and ATP6V1F and ATP6V1E2 and ATP6V1H and ATP6V0A2 and ATP6V1A and ATP6V1B1 and ATP6V0C and ATP6V1C1 and ATP6V0B and ATP6V1G2 and ATP6V0E1) or (ATP6V1D and ATP6V0D1 and ATP6V1F and ATP6V1E2 and ATP6V1H and ATP6V0A2 and ATP6V1A and ATP6V1B1 and ATP6V0C and ATP6V1C1 and ATP6V0B and ATP6V0E1 and ATP6V1G1) or (ATP6V1D and ATP6V0D1 and ATP6V1F and ATP6V1E2 and ATP6V1H and ATP6V0A2 and ATP6V1A and ATP6V1B2 and ATP6V0C and ATP6V1C1 and ATP6V0B and ATP6V1G2 and ATP6V0E1) or (ATP6V1D and ATP6V0D1 and ATP6V1F and ATP6V1E2 and ATP6V1H and ATP6V0A2 and ATP6V1A and ATP6V1B2 and ATP6V0C and ATP6V1C1 and ATP6V0B and ATP6V0E1 and ATP6V1G1) or (ATP6V1D and ATP6V0D1 and ATP6V1F and ATP6V1E2 and ATP6V1H and ATP6V1A and ATP6V1B1 and ATP6V0C and ATP6V1C1 and ATP6V0B and ATP6V1G2 and ATP6V0E1 and ATP6V0A1) or (ATP6V1D and ATP6V0D1 and ATP6V1F and ATP6V1E2 and ATP6V1H and ATP6V1A and ATP6V1B1 and ATP6V0C and ATP6V1C1 and ATP6V0B and ATP6V1G2 and ATP6V0E1 and ATP6V0A4) or (ATP6V1D and ATP6V0D1 and ATP6V1F and ATP6V1E2 and ATP6V1H and ATP6V1A and ATP6V1B1 and ATP6V0C and ATP6V1C1 and ATP6V0B and ATP6V0E1 and ATP6V1G1 and ATP6V0A1) or (ATP6V1D and ATP6V0D1 and ATP6V1F and ATP6V1E2 and ATP6V1H and ATP6V1A and ATP6V1B1 and ATP6V0C and ATP6V1C1 and ATP6V0B and ATP6V0E1 and ATP6V1G1 and ATP6V0A4) or (ATP6V1D and ATP6V0D1 and ATP6V1F and ATP6V1E2 and ATP6V1H and ATP6V1A and ATP6V1B2 and ATP6V0C and ATP6V1C1 and ATP6V0B and ATP6V1G2 and ATP6V0E1 and ATP6V0A1) or (ATP6V1D and ATP6V0D1 and ATP6V1F and ATP6V1E2 and ATP6V1H and ATP6V1A and ATP6V1B2 and ATP6V0C and ATP6V1C1 and ATP6V0B and ATP6V1G2 and ATP6V0E1 and ATP6V0A4) or (ATP6V1D and ATP6V0D1 and ATP6V1F and ATP6V1E2 and ATP6V1H and ATP6V1A and ATP6V1B2 and ATP6V0C and ATP6V1C1 and ATP6V0B and ATP6V0E1 and ATP6V1G1 and ATP6V0A1) or (ATP6V1D and ATP6V0D1 and ATP6V1F and ATP6V1E2 and ATP6V1H and ATP6V1A and ATP6V1B2 and ATP6V0C and ATP6V1C1 and ATP6V0B and ATP6V0E1 and ATP6V1G1 and ATP6V0A4) or (ATP6V1D and ATP6V0D1 and ATP6V1F and ATP6V1C2 and ATP6V1G3 and ATP6V1H and ATP6V0A2 and ATP6V1A and ATP6V1B1 and ATP6V0C and ATP6V1E1 and ATP6V0B and ATP6V0E1) or (ATP6V1D and ATP6V0D1 and ATP6V1F and ATP6V1C2 and ATP6V1G3 and ATP6V1H and ATP6V0A2 and ATP6V1A and ATP6V1B2 and ATP6V0C and ATP6V1E1 and ATP6V0B and ATP6V0E1) or (ATP6V1D and ATP6V0D1 and ATP6V1F and ATP6V1C2 and ATP6V1G3 and ATP6V1H and ATP6V1A and ATP6V1B1 and ATP6V0C and ATP6V1E1 and ATP6V0B and ATP6V0E1 and ATP6V0A1) or (ATP6V1D and ATP6V0D1 and ATP6V1F and ATP6V1C2 and ATP6V1G3 and ATP6V1H and ATP6V1A and ATP6V1B1 and ATP6V0C and ATP6V1E1 and ATP6V0B and ATP6V0E1 and ATP6V0A4) or (ATP6V1D and ATP6V0D1 and ATP6V1F and ATP6V1C2 and ATP6V1G3 and ATP6V1H and ATP6V1A and ATP6V1B2 and ATP6V0C and ATP6V1E1 and ATP6V0B and ATP6V0E1 and ATP6V0A1) or (ATP6V1D and ATP6V0D1 and ATP6V1F and ATP6V1C2 and ATP6V1G3 and ATP6V1H and ATP6V1A and ATP6V1B2 and ATP6V0C and ATP6V1E1 and ATP6V0B and ATP6V0E1 and ATP6V0A4) or (ATP6V1D and ATP6V0D1 and ATP6V1F and ATP6V1C2 and ATP6V1H and ATP6V0A2 and ATP6V1A and ATP6V1B1 and ATP6V0C and ATP6V1E1 and ATP6V0B and ATP6V1G2 and ATP6V0E1) or (ATP6V1D and ATP6V0D1 and ATP6V1F and ATP6V1C2 and ATP6V1H and ATP6V0A2 and ATP6V1A and ATP6V1B1 and ATP6V0C and ATP6V1E1 and ATP6V0B and ATP6V0E1 and ATP6V1G1) or (ATP6V1D and ATP6V0D1 and ATP6V1F and ATP6V1C2 and ATP6V1H and ATP6V0A2 and ATP6V1A and ATP6V1B2 and ATP6V0C and ATP6V1E1 and ATP6V0B and ATP6V1G2 and ATP6V0E1) or (ATP6V1D and ATP6V0D1 and ATP6V1F and ATP6V1C2 and ATP6V1H and ATP6V0A2 and ATP6V1A and ATP6V1B2 and ATP6V0C and ATP6V1E1 and ATP6V0B and ATP6V0E1 and ATP6V1G1) or (ATP6V1D and ATP6V0D1 and ATP6V1F and ATP6V1C2 and ATP6V1H and ATP6V1A and ATP6V1B1 and ATP6V0C and ATP6V1E1 and ATP6V0B and ATP6V1G2 and ATP6V0E1 and ATP6V0A1) or (ATP6V1D and ATP6V0D1 and ATP6V1F and ATP6V1C2 and ATP6V1H and ATP6V1A and ATP6V1B1 and ATP6V0C and ATP6V1E1 and ATP6V0B and ATP6V1G2 and ATP6V0E1 and ATP6V0A4) or (ATP6V1D and ATP6V0D1 and ATP6V1F and ATP6V1C2 and ATP6V1H and ATP6V1A and ATP6V1B1 and ATP6V0C and ATP6V1E1 and ATP6V0B and ATP6V0E1 and ATP6V1G1 and ATP6V0A1) or (ATP6V1D and ATP6V0D1 and ATP6V1F and ATP6V1C2 and ATP6V1H and ATP6V1A and ATP6V1B1 and ATP6V0C and ATP6V1E1 and ATP6V0B and ATP6V0E1 and ATP6V1G1 and ATP6V0A4) or (ATP6V1D and ATP6V0D1 and ATP6V1F and ATP6V1C2 and ATP6V1H and ATP6V1A and ATP6V1B2 and ATP6V0C and ATP6V1E1 and ATP6V0B and ATP6V1G2 and ATP6V0E1 and ATP6V0A1) or (ATP6V1D and ATP6V0D1 and ATP6V1F and ATP6V1C2 and ATP6V1H and ATP6V1A and ATP6V1B2 and ATP6V0C and ATP6V1E1 and ATP6V0B and ATP6V1G2 and ATP6V0E1 and ATP6V0A4) or (ATP6V1D and ATP6V0D1 and ATP6V1F and ATP6V1C2 and ATP6V1H and ATP6V1A and ATP6V1B2 and ATP6V0C and ATP6V1E1 and ATP6V0B and ATP6V0E1 and ATP6V1G1 and ATP6V0A1) or (ATP6V1D and ATP6V0D1 and ATP6V1F and ATP6V1C2 and ATP6V1H and ATP6V1A and ATP6V1B2 and ATP6V0C and ATP6V1E1 and ATP6V0B and ATP6V0E1 and ATP6V1G1 and ATP6V0A4) or (ATP6V1D and ATP6V0D1 and ATP6V1F and ATP6V1G3 and ATP6V1H and ATP6V0A2 and ATP6V1A and ATP6V1B1 and ATP6V0C and ATP6V1C1 and ATP6V1E1 and ATP6V0B and ATP6V0E1) or (ATP6V1D and ATP6V0D1 and ATP6V1F and ATP6V1G3 and ATP6V1H and ATP6V0A2 and ATP6V1A and ATP6V1B2 and ATP6V0C and ATP6V1C1 and ATP6V1E1 and ATP6V0B and ATP6V0E1) or (ATP6V1D and ATP6V0D1 and ATP6V1F and ATP6V1G3 and ATP6V1H and ATP6V1A and ATP6V1B1 and ATP6V0C and ATP6V1C1 and ATP6V1E1 and ATP6V0B and ATP6V0E1 and ATP6V0A1) or (ATP6V1D and ATP6V0D1 and ATP6V1F and ATP6V1G3 and ATP6V1H and ATP6V1A and ATP6V1B1 and ATP6V0C and ATP6V1C1 and ATP6V1E1 and ATP6V0B and ATP6V0E1 and ATP6V0A4) or (ATP6V1D and ATP6V0D1 and ATP6V1F and ATP6V1G3 and ATP6V1H and ATP6V1A and ATP6V1B2 and ATP6V0C and ATP6V1C1 and ATP6V1E1 and ATP6V0B and ATP6V0E1 and ATP6V0A1) or (ATP6V1D and ATP6V0D1 and ATP6V1F and ATP6V1G3 and ATP6V1H and ATP6V1A and ATP6V1B2 and ATP6V0C and ATP6V1C1 and ATP6V1E1 and ATP6V0B and ATP6V0E1 and ATP6V0A4) or (ATP6V1D and ATP6V0D1 and ATP6V1F and ATP6V1H and ATP6V0A2 and ATP6V1A and ATP6V1B1 and ATP6V0C and ATP6V1C1 and ATP6V1E1 and ATP6V0B and ATP6V1G2 and ATP6V0E1) or (ATP6V1D and ATP6V0D1 and ATP6V1F and ATP6V1H and ATP6V0A2 and ATP6V1A and ATP6V1B1 and ATP6V0C and ATP6V1C1 and ATP6V1E1 and ATP6V0B and ATP6V0E1 and ATP6V1G1) or (ATP6V1D and ATP6V0D1 and ATP6V1F and ATP6V1H and ATP6V0A2 and ATP6V1A and ATP6V1B2 and ATP6V0C and ATP6V1C1 and ATP6V1E1 and ATP6V0B and ATP6V1G2 and ATP6V0E1) or (ATP6V1D and ATP6V0D1 and ATP6V1F and ATP6V1H and ATP6V0A2 and ATP6V1A and ATP6V1B2 and ATP6V0C and ATP6V1C1 and ATP6V1E1 and ATP6V0B and ATP6V0E1 and ATP6V1G1) or (ATP6V1D and ATP6V0D1 and ATP6V1F and ATP6V1H and ATP6V1A and ATP6V1B1 and ATP6V0C and ATP6V1C1 and ATP6V1E1 and ATP6V0B and ATP6V1G2 and ATP6V0E1 and ATP6V0A1) or (ATP6V1D and ATP6V0D1 and ATP6V1F and ATP6V1H and ATP6V1A and ATP6V1B1 and ATP6V0C and ATP6V1C1 and ATP6V1E1 and ATP6V0B and ATP6V1G2 and ATP6V0E1 and ATP6V0A4) or (ATP6V1D and ATP6V0D1 and ATP6V1F and ATP6V1H and ATP6V1A and ATP6V1B1 and ATP6V0C and ATP6V1C1 and ATP6V1E1 and ATP6V0B and ATP6V0E1 and ATP6V1G1 and ATP6V0A1) or (ATP6V1D and ATP6V0D1 and ATP6V1F and ATP6V1H and ATP6V1A and ATP6V1B1 and ATP6V0C and ATP6V1C1 and ATP6V1E1 and ATP6V0B and ATP6V0E1 and ATP6V1G1 and ATP6V0A4) or (ATP6V1D and ATP6V0D1 and ATP6V1F and ATP6V1H and ATP6V1A and ATP6V1B2 and ATP6V0C and ATP6V1C1 and ATP6V1E1 and ATP6V0B and ATP6V1G2 and ATP6V0E1 and ATP6V0A1) or (ATP6V1D and ATP6V0D1 and ATP6V1F and ATP6V1H and ATP6V1A and ATP6V1B2 and ATP6V0C and ATP6V1C1 and ATP6V1E1 and ATP6V0B and ATP6V1G2 and ATP6V0E1 and ATP6V0A4) or (ATP6V1D and ATP6V0D1 and ATP6V1F and ATP6V1H and ATP6V1A and ATP6V1B2 and ATP6V0C and ATP6V1C1 and ATP6V1E1 and ATP6V0B and ATP6V0E1 and ATP6V1G1 and ATP6V0A1) or (ATP6V1D and ATP6V0D1 and ATP6V1F and ATP6V1H and ATP6V1A and ATP6V1B2 and ATP6V0C and ATP6V1C1 and ATP6V1E1 and ATP6V0B and ATP6V0E1 and ATP6V1G1 and ATP6V0A4) or (ATP6V1D and ATP6V1F and ATP6V1E2 and ATP6V1C2 and ATP6V1G3 and ATP6V0D2 and ATP6V1H and ATP6V0A2 and ATP6V1A and ATP6V1B1 and ATP6V0C and ATP6V0B and ATP6V0E1) or (ATP6V1D and ATP6V1F and ATP6V1E2 and ATP6V1C2 and ATP6V1G3 and ATP6V0D2 and ATP6V1H and ATP6V0A2 and ATP6V1A and ATP6V1B2 and ATP6V0C and ATP6V0B and ATP6V0E1) or (ATP6V1D and ATP6V1F and ATP6V1E2 and ATP6V1C2 and ATP6V1G3 and ATP6V0D2 and ATP6V1H and ATP6V1A and ATP6V1B1 and ATP6V0C and ATP6V0B and ATP6V0E1 and ATP6V0A1) or (ATP6V1D and ATP6V1F and ATP6V1E2 and ATP6V1C2 and ATP6V1G3 and ATP6V0D2 and ATP6V1H and ATP6V1A and ATP6V1B1 and ATP6V0C and ATP6V0B and ATP6V0E1 and ATP6V0A4) or (ATP6V1D and ATP6V1F and ATP6V1E2 and ATP6V1C2 and ATP6V1G3 and ATP6V0D2 and ATP6V1H and ATP6V1A and ATP6V1B2 and ATP6V0C and ATP6V0B and ATP6V0E1 and ATP6V0A1) or (ATP6V1D and ATP6V1F and ATP6V1E2 and ATP6V1C2 and ATP6V1G3 and ATP6V0D2 and ATP6V1H and ATP6V1A and ATP6V1B2 and ATP6V0C and ATP6V0B and ATP6V0E1 and ATP6V0A4) or (ATP6V1D and ATP6V1F and ATP6V1E2 and ATP6V1C2 and ATP6V0D2 and ATP6V1H and ATP6V0A2 and ATP6V1A and ATP6V1B1 and ATP6V0C and ATP6V0B and ATP6V1G2 and ATP6V0E1) or (ATP6V1D and ATP6V1F and ATP6V1E2 and ATP6V1C2 and ATP6V0D2 and ATP6V1H and ATP6V0A2 and ATP6V1A and ATP6V1B1 and ATP6V0C and ATP6V0B and ATP6V0E1 and ATP6V1G1) or (ATP6V1D and ATP6V1F and ATP6V1E2 and ATP6V1C2 and ATP6V0D2 and ATP6V1H and ATP6V0A2 and ATP6V1A and ATP6V1B2 and ATP6V0C and ATP6V0B and ATP6V1G2 and ATP6V0E1) or (ATP6V1D and ATP6V1F and ATP6V1E2 and ATP6V1C2 and ATP6V0D2 and ATP6V1H and ATP6V0A2 and ATP6V1A and ATP6V1B2 and ATP6V0C and ATP6V0B and ATP6V0E1 and ATP6V1G1) or (ATP6V1D and ATP6V1F and ATP6V1E2 and ATP6V1C2 and ATP6V0D2 and ATP6V1H and ATP6V1A and ATP6V1B1 and ATP6V0C and ATP6V0B and ATP6V1G2 and ATP6V0E1 and ATP6V0A1) or (ATP6V1D and ATP6V1F and ATP6V1E2 and ATP6V1C2 and ATP6V0D2 and ATP6V1H and ATP6V1A and ATP6V1B1 and ATP6V0C and ATP6V0B and ATP6V1G2 and ATP6V0E1 and ATP6V0A4) or (ATP6V1D and ATP6V1F and ATP6V1E2 and ATP6V1C2 and ATP6V0D2 and ATP6V1H and ATP6V1A and ATP6V1B1 and ATP6V0C and ATP6V0B and ATP6V0E1 and ATP6V1G1 and ATP6V0A1) or (ATP6V1D and ATP6V1F and ATP6V1E2 and ATP6V1C2 and ATP6V0D2 and ATP6V1H and ATP6V1A and ATP6V1B1 and ATP6V0C and ATP6V0B and ATP6V0E1 and ATP6V1G1 and ATP6V0A4) or (ATP6V1D and ATP6V1F and ATP6V1E2 and ATP6V1C2 and ATP6V0D2 and ATP6V1H and ATP6V1A and ATP6V1B2 and ATP6V0C and ATP6V0B and ATP6V1G2 and ATP6V0E1 and ATP6V0A1) or (ATP6V1D and ATP6V1F and ATP6V1E2 and ATP6V1C2 and ATP6V0D2 and ATP6V1H and ATP6V1A and ATP6V1B2 and ATP6V0C and ATP6V0B and ATP6V1G2 and ATP6V0E1 and ATP6V0A4) or (ATP6V1D and ATP6V1F and ATP6V1E2 and ATP6V1C2 and ATP6V0D2 and ATP6V1H and ATP6V1A and ATP6V1B2 and ATP6V0C and ATP6V0B and ATP6V0E1 and ATP6V1G1 and ATP6V0A1) or (ATP6V1D and ATP6V1F and ATP6V1E2 and ATP6V1C2 and ATP6V0D2 and ATP6V1H and ATP6V1A and ATP6V1B2 and ATP6V0C and ATP6V0B and ATP6V0E1 and ATP6V1G1 and ATP6V0A4) or (ATP6V1D and ATP6V1F and ATP6V1E2 and ATP6V1G3 and ATP6V0D2 and ATP6V1H and ATP6V0A2 and ATP6V1A and ATP6V1B1 and ATP6V0C and ATP6V1C1 and ATP6V0B and ATP6V0E1) or (ATP6V1D and ATP6V1F and ATP6V1E2 and ATP6V1G3 and ATP6V0D2 and ATP6V1H and ATP6V0A2 and ATP6V1A and ATP6V1B2 and ATP6V0C and ATP6V1C1 and ATP6V0B and ATP6V0E1) or (ATP6V1D and ATP6V1F and ATP6V1E2 and ATP6V1G3 and ATP6V0D2 and ATP6V1H and ATP6V1A and ATP6V1B1 and ATP6V0C and ATP6V1C1 and ATP6V0B and ATP6V0E1 and ATP6V0A1) or (ATP6V1D and ATP6V1F and ATP6V1E2 and ATP6V1G3 and ATP6V0D2 and ATP6V1H and ATP6V1A and ATP6V1B1 and ATP6V0C and ATP6V1C1 and ATP6V0B and ATP6V0E1 and ATP6V0A4) or (ATP6V1D and ATP6V1F and ATP6V1E2 and ATP6V1G3 and ATP6V0D2 and ATP6V1H and ATP6V1A and ATP6V1B2 and ATP6V0C and ATP6V1C1 and ATP6V0B and ATP6V0E1 and ATP6V0A1) or (ATP6V1D and ATP6V1F and ATP6V1E2 and ATP6V1G3 and ATP6V0D2 and ATP6V1H and ATP6V1A and ATP6V1B2 and ATP6V0C and ATP6V1C1 and ATP6V0B and ATP6V0E1 and ATP6V0A4) or (ATP6V1D and ATP6V1F and ATP6V1E2 and ATP6V0D2 and ATP6V1H and ATP6V0A2 and ATP6V1A and ATP6V1B1 and ATP6V0C and ATP6V1C1 and ATP6V0B and ATP6V1G2 and ATP6V0E1) or (ATP6V1D and ATP6V1F and ATP6V1E2 and ATP6V0D2 and ATP6V1H and ATP6V0A2 and ATP6V1A and ATP6V1B1 and ATP6V0C and ATP6V1C1 and ATP6V0B and ATP6V0E1 and ATP6V1G1) or (ATP6V1D and ATP6V1F and ATP6V1E2 and ATP6V0D2 and ATP6V1H and ATP6V0A2 and ATP6V1A and ATP6V1B2 and ATP6V0C and ATP6V1C1 and ATP6V0B and ATP6V1G2 and ATP6V0E1) or (ATP6V1D and ATP6V1F and ATP6V1E2 and ATP6V0D2 and ATP6V1H and ATP6V0A2 and ATP6V1A and ATP6V1B2 and ATP6V0C and ATP6V1C1 and ATP6V0B and ATP6V0E1 and ATP6V1G1) or (ATP6V1D and ATP6V1F and ATP6V1E2 and ATP6V0D2 and ATP6V1H and ATP6V1A and ATP6V1B1 and ATP6V0C and ATP6V1C1 and ATP6V0B and ATP6V1G2 and ATP6V0E1 and ATP6V0A1) or (ATP6V1D and ATP6V1F and ATP6V1E2 and ATP6V0D2 and ATP6V1H and ATP6V1A and ATP6V1B1 and ATP6V0C and ATP6V1C1 and ATP6V0B and ATP6V1G2 and ATP6V0E1 and ATP6V0A4) or (ATP6V1D and ATP6V1F and ATP6V1E2 and ATP6V0D2 and ATP6V1H and ATP6V1A and ATP6V1B1 and ATP6V0C and ATP6V1C1 and ATP6V0B and ATP6V0E1 and ATP6V1G1 and ATP6V0A1) or (ATP6V1D and ATP6V1F and ATP6V1E2 and ATP6V0D2 and ATP6V1H and ATP6V1A and ATP6V1B1 and ATP6V0C and ATP6V1C1 and ATP6V0B and ATP6V0E1 and ATP6V1G1 and ATP6V0A4) or (ATP6V1D and ATP6V1F and ATP6V1E2 and ATP6V0D2 and ATP6V1H and ATP6V1A and ATP6V1B2 and ATP6V0C and ATP6V1C1 and ATP6V0B and ATP6V1G2 and ATP6V0E1 and ATP6V0A1) or (ATP6V1D and ATP6V1F and ATP6V1E2 and ATP6V0D2 and ATP6V1H and ATP6V1A and ATP6V1B2 and ATP6V0C and ATP6V1C1 and ATP6V0B and ATP6V1G2 and ATP6V0E1 and ATP6V0A4) or (ATP6V1D and ATP6V1F and ATP6V1E2 and ATP6V0D2 and ATP6V1H and ATP6V1A and ATP6V1B2 and ATP6V0C and ATP6V1C1 and ATP6V0B and ATP6V0E1 and ATP6V1G1 and ATP6V0A1) or (ATP6V1D and ATP6V1F and ATP6V1E2 and ATP6V0D2 and ATP6V1H and ATP6V1A and ATP6V1B2 and ATP6V0C and ATP6V1C1 and ATP6V0B and ATP6V0E1 and ATP6V1G1 and ATP6V0A4) or (ATP6V1D and ATP6V1F and ATP6V1C2 and ATP6V1G3 and ATP6V0D2 and ATP6V1H and ATP6V0A2 and ATP6V1A and ATP6V1B1 and ATP6V0C and ATP6V1E1 and ATP6V0B and ATP6V0E1) or (ATP6V1D and ATP6V1F and ATP6V1C2 and ATP6V1G3 and ATP6V0D2 and ATP6V1H and ATP6V0A2 and ATP6V1A and ATP6V1B2 and ATP6V0C and ATP6V1E1 and ATP6V0B and ATP6V0E1) or (ATP6V1D and ATP6V1F and ATP6V1C2 and ATP6V1G3 and ATP6V0D2 and ATP6V1H and ATP6V1A and ATP6V1B1 and ATP6V0C and ATP6V1E1 and ATP6V0B and ATP6V0E1 and ATP6V0A1) or (ATP6V1D and ATP6V1F and ATP6V1C2 and ATP6V1G3 and ATP6V0D2 and ATP6V1H and ATP6V1A and ATP6V1B1 and ATP6V0C and ATP6V1E1 and ATP6V0B and ATP6V0E1 and ATP6V0A4) or (ATP6V1D and ATP6V1F and ATP6V1C2 and ATP6V1G3 and ATP6V0D2 and ATP6V1H and ATP6V1A and ATP6V1B2 and ATP6V0C and ATP6V1E1 and ATP6V0B and ATP6V0E1 and ATP6V0A1) or (ATP6V1D and ATP6V1F and ATP6V1C2 and ATP6V1G3 and ATP6V0D2 and ATP6V1H and ATP6V1A and ATP6V1B2 and ATP6V0C and ATP6V1E1 and ATP6V0B and ATP6V0E1 and ATP6V0A4) or (ATP6V1D and ATP6V1F and ATP6V1C2 and ATP6V0D2 and ATP6V1H and ATP6V0A2 and ATP6V1A and ATP6V1B1 and ATP6V0C and ATP6V1E1 and ATP6V0B and ATP6V1G2 and ATP6V0E1) or (ATP6V1D and ATP6V1F and ATP6V1C2 and ATP6V0D2 and ATP6V1H and ATP6V0A2 and ATP6V1A and ATP6V1B1 and ATP6V0C and ATP6V1E1 and ATP6V0B and ATP6V0E1 and ATP6V1G1) or (ATP6V1D and ATP6V1F and ATP6V1C2 and ATP6V0D2 and ATP6V1H and ATP6V0A2 and ATP6V1A and ATP6V1B2 and ATP6V0C and ATP6V1E1 and ATP6V0B and ATP6V1G2 and ATP6V0E1) or (ATP6V1D and ATP6V1F and ATP6V1C2 and ATP6V0D2 and ATP6V1H and ATP6V0A2 and ATP6V1A and ATP6V1B2 and ATP6V0C and ATP6V1E1 and ATP6V0B and ATP6V0E1 and ATP6V1G1) or (ATP6V1D and ATP6V1F and ATP6V1C2 and ATP6V0D2 and ATP6V1H and ATP6V1A and ATP6V1B1 and ATP6V0C and ATP6V1E1 and ATP6V0B and ATP6V1G2 and ATP6V0E1 and ATP6V0A1) or (ATP6V1D and ATP6V1F and ATP6V1C2 and ATP6V0D2 and ATP6V1H and ATP6V1A and ATP6V1B1 and ATP6V0C and ATP6V1E1 and ATP6V0B and ATP6V1G2 and ATP6V0E1 and ATP6V0A4) or (ATP6V1D and ATP6V1F and ATP6V1C2 and ATP6V0D2 and ATP6V1H and ATP6V1A and ATP6V1B1 and ATP6V0C and ATP6V1E1 and ATP6V0B and ATP6V0E1 and ATP6V1G1 and ATP6V0A1) or (ATP6V1D and ATP6V1F and ATP6V1C2 and ATP6V0D2 and ATP6V1H and ATP6V1A and ATP6V1B1 and ATP6V0C and ATP6V1E1 and ATP6V0B and ATP6V0E1 and ATP6V1G1 and ATP6V0A4) or (ATP6V1D and ATP6V1F and ATP6V1C2 and ATP6V0D2 and ATP6V1H and ATP6V1A and ATP6V1B2 and ATP6V0C and ATP6V1E1 and ATP6V0B and ATP6V1G2 and ATP6V0E1 and ATP6V0A1) or (ATP6V1D and ATP6V1F and ATP6V1C2 and ATP6V0D2 and ATP6V1H and ATP6V1A and ATP6V1B2 and ATP6V0C and ATP6V1E1 and ATP6V0B and ATP6V1G2 and ATP6V0E1 and ATP6V0A4) or (ATP6V1D and ATP6V1F and ATP6V1C2 and ATP6V0D2 and ATP6V1H and ATP6V1A and ATP6V1B2 and ATP6V0C and ATP6V1E1 and ATP6V0B and ATP6V0E1 and ATP6V1G1 and ATP6V0A1) or (ATP6V1D and ATP6V1F and ATP6V1C2 and ATP6V0D2 and ATP6V1H and ATP6V1A and ATP6V1B2 and ATP6V0C and ATP6V1E1 and ATP6V0B and ATP6V0E1 and ATP6V1G1 and ATP6V0A4) or (ATP6V1D and ATP6V1F and ATP6V1G3 and ATP6V0D2 and ATP6V1H and ATP6V0A2 and ATP6V1A and ATP6V1B1 and ATP6V0C and ATP6V1C1 and ATP6V1E1 and ATP6V0B and ATP6V0E1) or (ATP6V1D and ATP6V1F and ATP6V1G3 and ATP6V0D2 and ATP6V1H and ATP6V0A2 and ATP6V1A and ATP6V1B2 and ATP6V0C and ATP6V1C1 and ATP6V1E1 and ATP6V0B and ATP6V0E1) or (ATP6V1D and ATP6V1F and ATP6V1G3 and ATP6V0D2 and ATP6V1H and ATP6V1A and ATP6V1B1 and ATP6V0C and ATP6V1C1 and ATP6V1E1 and ATP6V0B and ATP6V0E1 and ATP6V0A1) or (ATP6V1D and ATP6V1F and ATP6V1G3 and ATP6V0D2 and ATP6V1H and ATP6V1A and ATP6V1B1 and ATP6V0C and ATP6V1C1 and ATP6V1E1 and ATP6V0B and ATP6V0E1 and ATP6V0A4) or (ATP6V1D and ATP6V1F and ATP6V1G3 and ATP6V0D2 and ATP6V1H and ATP6V1A and ATP6V1B2 and ATP6V0C and ATP6V1C1 and ATP6V1E1 and ATP6V0B and ATP6V0E1 and ATP6V0A1) or (ATP6V1D and ATP6V1F and ATP6V1G3 and ATP6V0D2 and ATP6V1H and ATP6V1A and ATP6V1B2 and ATP6V0C and ATP6V1C1 and ATP6V1E1 and ATP6V0B and ATP6V0E1 and ATP6V0A4) or (ATP6V1D and ATP6V1F and ATP6V0D2 and ATP6V1H and ATP6V0A2 and ATP6V1A and ATP6V1B1 and ATP6V0C and ATP6V1C1 and ATP6V1E1 and ATP6V0B and ATP6V1G2 and ATP6V0E1) or (ATP6V1D and ATP6V1F and ATP6V0D2 and ATP6V1H and ATP6V0A2 and ATP6V1A and ATP6V1B1 and ATP6V0C and ATP6V1C1 and ATP6V1E1 and ATP6V0B and ATP6V0E1 and ATP6V1G1) or (ATP6V1D and ATP6V1F and ATP6V0D2 and ATP6V1H and ATP6V0A2 and

(continued) ATP6V1A and ATP6V1B2 and ATP6V0C and ATP6V1C1 and ATP6V1E1 and ATP6V0B and ATP6V1G2 and ATP6V0E1) or (ATP6V1D and ATP6V1F and ATP6V0D2 and ATP6V1H and ATP6V0A2 and ATP6V1A and ATP6V1B2 and ATP6V0C and ATP6V1C1 and ATP6V1E1 and ATP6V0B and ATP6V0E1 and ATP6V1G1) or (ATP6V1D and ATP6V1F and ATP6V0D2 and ATP6V1H and ATP6V1A and ATP6V1B1 and ATP6V0C and ATP6V1C1 and ATP6V1E1 and ATP6V0B and ATP6V1G2 and ATP6V0E1 and ATP6V0A1) or (ATP6V1D and ATP6V1F and ATP6V0D2 and ATP6V1H and ATP6V1A and ATP6V1B1 and ATP6V0C and ATP6V1C1 and ATP6V1E1 and ATP6V0B and ATP6V1G2 and ATP6V0E1 and ATP6V0A4) or (ATP6V1D and ATP6V1F and ATP6V0D2 and ATP6V1H and ATP6V1A and ATP6V1B1 and ATP6V0C and ATP6V1C1 and ATP6V1E1 and ATP6V0B and ATP6V0E1 and ATP6V1G1 and ATP6V0A1) or (ATP6V1D and ATP6V1F and ATP6V0D2 and ATP6V1H and ATP6V1A and ATP6V1B1 and ATP6V0C and ATP6V1C1 and ATP6V1E1 and ATP6V0B and ATP6V0E1 and ATP6V1G1 and ATP6V0A4) or (ATP6V1D and ATP6V1F and ATP6V0D2 and ATP6V1H and ATP6V1A and ATP6V1B2 and ATP6V0C and ATP6V1C1 and ATP6V1E1 and ATP6V0B and ATP6V1G2 and ATP6V0E1 and ATP6V0A1) or (ATP6V1D and ATP6V1F and ATP6V0D2 and ATP6V1H and ATP6V1A and ATP6V1B2 and ATP6V0C and ATP6V1C1 and ATP6V1E1 and ATP6V0B and ATP6V1G2 and ATP6V0E1 and ATP6V0A4) or (ATP6V1D and ATP6V1F and ATP6V0D2 and ATP6V1H and ATP6V1A and ATP6V1B2 and ATP6V0C and ATP6V1C1 and ATP6V1E1 and ATP6V0B and ATP6V0E1 and ATP6V1G1 and ATP6V0A1) or (ATP6V1D and ATP6V1F and ATP6V0D2 and ATP6V1H and ATP6V1A and ATP6V1B2 and ATP6V0C and ATP6V1C1 and ATP6V1E1 and ATP6V0B and ATP6V0E1 and ATP6V1G1 and ATP6V0A4)
   Evidence: PMID 10224039, 12628346

4. digalside hs intracellular transport (DIGALSIDEtl)
   Digalactosylceramide [cytoplasm] <-> Digalactosylceramide [lysosome]
   Note: unknown mechanism for transport - however must get to other intracellular compartments (e.g. lysosome for degradation) NJ

5. galactocerebroside intracellular transport (GALSIDEtl)
   N-acyl-beta-D-galactosylsphingosine [cytoplasm] <-> N-acyl-beta-D-galactosylsphingosine [lysosome]
   Note: unknown mechanism for transport - not known if it is energy dependent or not, recycling and IC transport is important to get it to other areas of the cell NJ

6. galactose efflux from lysosome (GALtly)
   D-galactose [lysosome] -> D-galactose [cytoplasm]
   Evidence: PMID 1751541, 8993166

7. H2O transport, lysosomal (H2Otly)
   H2O [cytoplasm] <-> H2O [lysosome]

8. keratan sulfate II (core 2) transport, extracellular to lysosome (KSII_CORE2tly)
   keratan sulfate II (core 2-linked) [extracellular space] -> keratan sulfate II (core 2-linked) [lysosome]

9. Sulfate transport (lysosome) (SO4tl)
   sulfate [lysosome] <-> sulfate [cytoplasm]
   Evidence: PMID 10535998, 15607730

10. udpacgal intracellular transport (UDPACGALtl)
   UDP-N-acetyl-D-galactosamine(2-) [cytoplasm] <-> UDP-N-acetyl-D-galactosamine(2-) [lysosome]
   Note: unknown mechanism for transport - there are UDPACGAL-translocators for ER and Golgi, however no info on lysosomal - poor support for this NJ

11. udp intracellular transport (UDPtl)
   UDP(3-) [cytoplasm] <-> UDP(3-) [lysosome]
   Note: unknown mechanism for transport - not known if it is energy dependent or not, recycling and IC transport is important to get it to other areas of the cell (e.g. plasma membrane) - translocators have been found for ER and Golgi - none found for lysosome yet so non-mechanistic transporter added - in future this will need to be revised _when_ a translocator is found NJ